Path2Models BMID000000141276: One carbon pool by folate
Organism: Pyrococcus furiosus (strain ATCC 43587 / DSM 3638 / JCM 8422 / Vc1)
10 reactions and 8 genes.
The model assigns no subsystems; reactions are grouped by the KEGG pathway of their KEGG reaction, so a group may be only a fragment of its pathway. Arrows are two-way because the pipeline did not curate directions.

1. 5,10-methylenetetrahydrofolate,NADPH:dUMP C-methyltransferase (MNXR16754_i), EC 2.1.1.148
   H(+) + (6R)-5,10-methylenetetrahydrofolate + dUMP + NADPH <=> dTMP + NADP(+) + (6S)-5,6,7,8-tetrahydrofolate  (intracellular)
   Genes: thyX [PF0540]
   KEGG R06613

2. 10-Formyltetrahydrofolate:5'-phosphoribosylglycinamide formyltransferase (MNXR2551_i), EC 2.1.2.2
   H(+) + N(2)-formyl-N(1)-(5-phospho-D-ribosyl)glycinamide(2-) + (6S)-5,6,7,8-tetrahydrofolate <=> 10-formyltetrahydrofolate(2-) + N(1)-(5-phospho-D-ribosyl)glycinamide(1-)  (intracellular)
   Genes: purT [PF0430]
   KEGG R04325

3. 10-Formyltetrahydrofolate:5'-phosphoribosyl-5-amino-4-imidazolecarboxamide formyltransferase (MNXR588_i), EC 2.1.2.3
   10-formyltetrahydrofolate(2-) + 5-amino-1-(5-phospho-D-ribosyl)imidazole-4-carboxamide(2-) <=> 5-formamido-1-(5-phospho-D-ribosyl)imidazole-4-carboxamide(2-) + (6S)-5,6,7,8-tetrahydrofolate  (intracellular)
   Genes: PF_RS02160 [PF0421] or PF_RS07625 [PF1517] or purT [PF0430]
   KEGG R04560

4. 5,10-Methylenetetrahydrofolate:glycine hydroxymethyltransferase (MNXR2619_i), EC 2.1.2.1
   (6R)-5,10-methylenetetrahydrofolate + H2O + glycine <=> L-serine + (6S)-5,6,7,8-tetrahydrofolate  (intracellular)
   Genes: glyA [PF1778] or gcvT [PF1341]
   KEGG R00945

5. S-aminomethyldihydrolipoylprotein:(6S)-tetrahydrofolate aminomethyltransferase (ammonia-forming) (MNXR55550_i), EC 2.1.2.10
   NH4(+) + dihydrolipoylprotein + (6R)-5,10-methylenetetrahydrofolate <=> (6S)-5,6,7,8-tetrahydrofolate + S(8)-aminomethyldihydrolipoylprotein  (intracellular)
   Genes: gcvT [PF1341] or glyA [PF1778]
   KEGG R04125

6. R04326 (MNXR15637_i), EC 2.1.2.2
   H2O + N(1)-(5-phospho-D-ribosyl)glycinamide(1-) + (6R)-5,10-methenyltetrahydrofolate <=> 2 H(+) + N(2)-formyl-N(1)-(5-phospho-D-ribosyl)glycinamide(2-) + (6S)-5,6,7,8-tetrahydrofolate  (intracellular)
   Genes: purT [PF0430]
   KEGG R04326

7. 5-Methyltetrahydrofolate:L-homocysteine S-methyltransferase (MNXR3495_i), EC 2.1.1.13, 2.1.1.14
   L-methionine zwitterion + (6S)-5,6,7,8-tetrahydrofolate <=> homocysteine zwitterion + 5-methyltetrahydrofolate(2-)  (intracellular)
   Genes: PF_RS06340 [PF1268] or PF_RS06345 [PF1269]
   KEGG R00946

8. 5,10-Methylenetetrahydrofolate:D-alanine 2-hydroxymethyltransferase (MNXR14750_i), EC 2.1.2.7
   D-alanine zwitterion + (6R)-5,10-methylenetetrahydrofolate + H2O <=> 2-methylserine zwitterion + (6S)-5,6,7,8-tetrahydrofolate  (intracellular)
   Genes: gcvT [PF1341] or glyA [PF1778]
   KEGG R01225

9. Formate:tetrahydrofolate ligase (ADP-forming) (MNXR2319_i), EC 3.5.4.9, 6.3.4.3
   ATP + formate + (6S)-5,6,7,8-tetrahydrofolate <=> 10-formyltetrahydrofolate(2-) + ADP + phosphate  (intracellular)
   Genes: purT [PF0430]
   KEGG R00943

10. S-Aminomethyldihydrolipoylprotein:(6S)-tetrahydrofolate aminomethyltransferase (ammonia-forming) (MNXR55428_i), EC 2.1.2.10
   H2O + (6R)-5,10-methenyltetrahydrofolate <=> H(+) + 5-Formyltetrahydrofolate  (intracellular)
   Genes: gcvT [PF1341]
   KEGG R02300